AUG25_reduced_model_CF_WT_P4_Bio142 (LewisLabUCSD/iCHO3K): TRANSPORT, NUCLEAR
Organism: an organism or community that the file does not name
35 reactions and 2 genes.

1. ATP diffusion in nucleus
   atp c10h12n5o13p3 [cytosol] ⇌ atp c10h12n5o13p3 [nucleus]

2. biocytin transport, nuclear
   biocyt c [cytosol] ⇌ biocyt c [nucleus]

3. Biotin transport, nuclear
   biotin [cytosol] ⇌ biotin [nucleus]

4. CMP-Sia nuclear export
   cmp-n-acetylneuraminate [nucleus] → cmp-n-acetylneuraminate [cytosol]

5. CTP diffusion in nucleus
   ctp c9h12n3o14p3 [cytosol] ⇌ ctp c9h12n3o14p3 [nucleus]

6. dATP diffusion in nucleus
   datp c10h12n5o12p3 [cytosol] ⇌ datp c10h12n5o12p3 [nucleus]

7. dCTP diffusion in nucleus
   dctp c9h12n3o13p3 [cytosol] ⇌ dctp c9h12n3o13p3 [nucleus]

8. dGTP diffusion in nucleus
   dgtp c10h12n5o13p3 [cytosol] ⇌ dgtp c10h12n5o13p3 [nucleus]

9. dIDP nuclear transport
   didp; 2'-deoxyinosine-5'-diphosphate(3-) [cytosol] ⇌ didp; 2'-deoxyinosine-5'-diphosphate(3-) [nucleus]

10. dITP nuclear transport
   ditp(4-) [cytosol] ⇌ ditp(4-) [nucleus]

11. dTDP nuclear transport
   dtdp c10h13n2o11p2 [cytosol] ⇌ dtdp c10h13n2o11p2 [nucleus]

12. dUDP nuclear transport
   dudp c9h11n2o11p2 [cytosol] ⇌ dudp c9h11n2o11p2 [nucleus]

13. dUMP nuclear transport
   dump c9h11n2o8p [cytosol] ⇌ dump c9h11n2o8p [nucleus]

14. Formate transport, nuclear
   formate [cytosol] ⇌ formate [nucleus]

15. GTP diffusion in nucleus
   gtp c10h12n5o14p3 [cytosol] ⇌ gtp c10h12n5o14p3 [nucleus]

16. H2O transport, nuclear
   h2o [nucleus] ⇌ h2o [cytosol]

17. Prostaglandin-Endoperoxide Synthase
   H+ + o2 + NADPH + 5,8,11,14,17-eicosapentenoic acid → h2o + NADP+ + 18r-hepe  (cytosol)
   Genes: Ptgs2 or Ptgs1

18. IDP nuclear transport
   idp c10h11n4o11p2 [cytosol] ⇌ idp c10h11n4o11p2 [nucleus]

19. ITP nuclear transport
   itp c10h11n4o14p3 [cytosol] ⇌ itp c10h11n4o14p3 [nucleus]

20. inositol 1,3,4,5,6-pentakisphosphate nuclear transport (diffusion)
   myo-inositol 1,3,4,5,6-pentakisphosphate(10-) [cytosol] ⇌ myo-inositol 1,3,4,5,6-pentakisphosphate(10-) [nucleus]

21. inositol hexakisphosphate nuclear transport (diffusion)
   Phytic acid [cytosol] ⇌ Phytic acid [nucleus]

22. NAD transport, nuclear through pores
   NAD+ [nucleus] ⇌ NAD+ [cytosol]

23. NMN transport, nuclear through pore
   nmn c11h14n2o8p [cytosol] ⇌ nmn c11h14n2o8p [nucleus]

24. peptide (lysine) nuclear transport via diffusion
   peptidyl-l-lysine [extracellular space] ⇌ peptidyl-l-lysine [nucleus]

25. phosphate transport, nuclear
   phosphate [nucleus] ⇌ phosphate [cytosol]

26. Inorganic triphosphate transport through nuclear pore
   inorganic triphosphate [cytosol] ⇌ triphosphate(4-) [nucleus]

27. SameRxns099
   sulfate [nucleus] ⇌ sulfate [cytosol]

28. SameRxns107
   h2o + amp c10h12n5o7p → phosphate + adenosine  (nucleus)

29. SameRxns163
   NADPH [cytosol] → nadph(-4) [nucleus]

30. SameRxns164
   nadp(-3) [nucleus] → NADP+ [cytosol]

31. Transport reaction
   diphosphate [cytosol] ⇌ diphosphate [nucleus]

32. Transport of PAPS, nuclear
   3'-phosphoadenosine 5'-phosphosulfate; (2r,3s,4r,5r)-5-(6-amino-9h-purin-9-yl)-4-hydroxy-2-({[(sulfonatooxy)phosphinato]oxy}methyl)oxolan-3-yl phosphate [lysosome] ⇌ 3'-phosphoadenosine 5'-phosphosulfate; (2r,3s,4r,5r)-5-(6-amino-9h-purin-9-yl)-4-hydroxy-2-({[(sulfonatooxy)phosphinato]oxy}methyl)oxolan-3-yl phosphate [nucleus]

33. HMR_8639
   DNA [cytosol] ⇌ DNA [nucleus]

34. HMR_9673
   tetrahydrobiopterin [nucleus] ⇌ tetrahydrobiopterin [cytosol]

35. Transport of Gd1A
   n-acetylneuraminosyl-d-galactosyl-n-acetyl-d-galactosaminyl-(n-acetylneuraminosyl)-d-galactosyl-d-glucosylceramide dianion [cytosol] → n-acetylneuraminosyl-d-galactosyl-n-acetyl-d-galactosaminyl-(n-acetylneuraminosyl)-d-galactosyl-d-glucosylceramide dianion [nucleus]

Genes: Ptgs2, Ptgs1